Terpenoid backbone biosynthesis in Helicobacter pylori Hp A 6
Subsystem of AGORA2 Helicobacter pylori Hp A 6, a genome-scale metabolic model of Helicobacter pylori Hp A 6, version 2.01. It holds 14 reactions and 9 genes.
Reactions are grouped by the subsystem they have in other AGORA2 strains.

1. 1-deoxy-D-xylulose 5-phosphate synthase (DXPS), EC 4.1.3.37
   Glyceraldehyde 3-phosphate + H+ + Pyruvate -> CO2 + 1-deoxy-D-xylulose 5-phosphate  (cytoplasm)
   Genes: 992052.3.1177.peg

2. 1-deoxy-D-xylulose reductoisomerase, reversible (DXPRIr), EC 1.1.1.267
   1-deoxy-D-xylulose 5-phosphate + H+ + NADPH <-> 2-C-methyl-D-erythritol 4-phosphate + NADP+  (cytoplasm)
   Genes: DV51_RS03785 or WP_000260765.1

3. 2-C-methyl-D-erythritol 4-phosphate cytidylyltransferase (MEPCT), EC 2.7.7.60
   2-C-methyl-D-erythritol 4-phosphate + CTP + H+ -> 4-(cytidine 5-diphospho)-2-C-methyl-D-erythritol + Diphosphate  (cytoplasm)
   Genes: DV51_RS07675

4. 4-(cytidine 5-diphospho)-2-C-methyl-D-erythritol kinase (CDPMEK), EC 2.7.1.148
   4-(cytidine 5-diphospho)-2-C-methyl-D-erythritol + ATP -> 2-phospho-4-(cytidine 5-diphospho)-2-C-methyl-D-erythritol + ADP + H+  (cytoplasm)
   Genes: DV51_RS09675

5. 2-C-methyl-D-erythritol 2,4-cyclodiphosphate synthase (MECDPS), EC 4.6.1.12
   2-phospho-4-(cytidine 5-diphospho)-2-C-methyl-D-erythritol -> 2-C-methyl-D-erythritol 2,4-cyclodiphosphate + CMP  (cytoplasm)
   Genes: DV51_RS07675

6. 2C-methyl-D-erythritol 2,4 cyclodiphosphate dehydratase (MECDPDH2), EC 1.17.7.1
   2-C-methyl-D-erythritol 2,4-cyclodiphosphate + NADH -> 1-hydroxy-2-methyl-2-(E)-butenyl 4-diphosphate + H2O + NAD+  (cytoplasm)
   Genes: DV51_RS05615

7. 1-hydroxy-2-methyl-2-(E)-butenyl 4-diphosphate reductase (dmpp) (DMPPS), EC 1.17.1.2
   1-hydroxy-2-methyl-2-(E)-butenyl 4-diphosphate + H+ + NADH -> Dimethylallyl diphosphate + H2O + NAD+  (cytoplasm)
   Genes: DV51_RS04685 or WP_000403562.1

8. 4-hydroxy-3-methylbut-2-enyl diphosphate reductase (NADP), reversible (DMPPS2r), EC 1.17.1.2
   1-hydroxy-2-methyl-2-(E)-butenyl 4-diphosphate + H+ + NADPH <-> Dimethylallyl diphosphate + H2O + NADP+  (cytoplasm)
   Genes: DV51_RS04685 or WP_000403562.1

9. dimethylallyl-diphosphate:leachianone-G 2-dimethylallyltransferase (LCNGDMAT)
   Dimethylallyl diphosphate + Leachianone G <-> Diphosphate + Sophoraflavanone G  (cytoplasm)
   Genes: DV51_RS09540

10. 1-hydroxy-2-methyl-2-(E)-butenyl 4-diphosphate reductase (ipdp) (IPDPS), EC 1.17.1.2
   1-hydroxy-2-methyl-2-(E)-butenyl 4-diphosphate + H+ + NADH -> H2O + Isopentenyl diphosphate + NAD+  (cytoplasm)
   Genes: DV51_RS04685 or WP_000403562.1

11. all-trans-Heptaprenyltransferase (HETT), EC 2.5.1.90
   all-trans-Heptaprenyl diphosphate + Isopentenyl diphosphate -> all-trans-Octaprenyl diphosphate + Diphosphate  (cytoplasm)

12. trans-hexaprenyltranstransferase (HEXTT), EC 2.5.1.30
   all-trans-Hexaprenyl diphosphate + Isopentenyl diphosphate -> all-trans-Heptaprenyl diphosphate + Diphosphate  (cytoplasm)

13. Hexaprenyl-pyrophosphate-synthase (IPFPHS), EC 2.5.1.83
   Farnesyl diphosphate + 3 Isopentenyl diphosphate -> all-trans-Hexaprenyl diphosphate + 3 Diphosphate  (cytoplasm)

14. isopentenyl-diphosphateNAD(P)+ oxidoreductase (IPDPS2), EC 1.17.1.2
   1-hydroxy-2-methyl-2-(E)-butenyl 4-diphosphate + H+ + NADPH -> H2O + Isopentenyl diphosphate + NADP+  (cytoplasm)
   Genes: WP_000403562.1 or DV51_RS04685